YT_bin_42_pep (JianfengLiu1/Biohydrogen_GEMs_iMeta): Citric Acid Cycle
Organism: an organism or community that the file does not name
4 reactions and 4 genes.
The model file names no subsystems; reactions are grouped by the subsystem or pathway that their identifiers have in BiGG, VMH, KEGG or MetaCyc, so a group may be only a fragment of its pathway.

1. Oxoglutarate dehydrogenase (dihydrolipoamide S-succinyltransferase), EC 2.3.1.61
   CoA + S Succinyldihydrolipoamide → Dihydrolipoamide + Succinyl-CoA  (cytosol)
   Genes: YT_bin_42_GM001654

2. Succinyl-CoA synthetase (ADP-forming), EC 6.2.1.5
   ATP + CoA + Succinate ⇌ ADP + Phosphate + Succinyl-CoA  (cytosol)
   Genes: YT_bin_42_GM000840 or YT_bin_42_GM000841 or (YT_bin_42_GM000840 and YT_bin_42_GM000841)

3. Fumarase, EC 4.2.1.2
   Fumarate + H2O ⇌ L-Malate  (cytosol)

4. Malate dehydrogenase, EC 1.1.1.299, 1.1.1.37
   L-Malate + NAD+ ⇌ H+ + NADH + Oxaloacetate  (cytosol)
   Genes: YT_bin_42_GM000555